EMBL GEMs Campylobacter sputorum bv faecalis CCUG 20703: Amino Acid Metabolism
Organism: Campylobacter sputorum bv faecalis CCUG 20703
5 reactions and 5 genes.
The model file names no subsystems; reactions are grouped by the subsystem or pathway that their identifiers have in BiGG, VMH, KEGG or MetaCyc, so a group may be only a fragment of its pathway.

reaction | equation | compartment | EC | gene rule | PMID
CSPMDDH: Carboxyspermidine dehydrogenase | L-Aspartate 4-semialdehyde + H+ + NADPH + Putrescine → H2O + NADP+ + Carboxyspermidine | cytosol | 1.5.1.43 | WP_089182942.1 | -
CSPMDDC: Carboxynorspermidine decarboxylase | H+ + Carboxyspermidine → CO2 + Spermidine | cytosol | 4.1.1.96 | WP_089188666.1 | -
PLPS: Pyridoxal-5-phosphate synthase | Glyceraldehyde 3-phosphate + L-Glutamine + Alpha-D-Ribose 5-phosphate → L-Glutamate + H+ + 3 H2O + Phosphate + Pyridoxal 5'-phosphate | cytosol | - | - | -
ORNTAC: Ornithine transacetylase | N2-Acetyl-L-ornithine + L-Glutamate ⇌ N-Acetyl-L-glutamate + Ornithine | cytosol | 2.3.1.35 | WP_089188370.1 or WP_089188645.1 | -
PUTA3 | L-Glutamate 5-semialdehyde + H2O + NAD+ → L-Glutamate + 2 H+ + NADH | cytosol | 1.2.1.88 | WP_089187963.1 | -

Genes: WP_089188666.1, WP_089182942.1, WP_089188370.1, WP_089188645.1, WP_089187963.1